One subsystem of Rhodosporidium toruloides-GEM_v1.3.0 (SysBioChalmers/MESBcourse), a genome-scale metabolic model of Rhodotorula toruloides NP11: 28 reactions and 11 genes.
The model file names no subsystems; reactions are grouped by the subsystem or pathway that their identifiers have in BiGG, VMH, KEGG or MetaCyc, so a group may be only a fragment of its pathway.

- H2O + maltose → 2 D-glucose in the cytoplasm. alpha-glucosidase (EC 3.2.1.10, 3.2.1.20), encoded by RHTO_00229. Included by getModelFromHomology
- ATP + D-glucose → ADP + D-glucose 6-phosphate + H+ in the cytoplasm. hexokinase (D-glucose:ATP) (EC 2.7.1.1, 2.7.1.2), encoded by RHTO_06072. Included by getModelFromHomology
- D-glucose 6-phosphate → D-glucose 1-phosphate in the cytoplasm. phosphoglucomutase (EC 5.4.2.2), encoded by RHTO_07820. Included by getModelFromHomology
- D-glucose 1-phosphate → D-glucose 6-phosphate in the cytoplasm. phosphoglucomutase (reversible) (EC 5.4.2.2), encoded by RHTO_07820. Included by getModelFromHomology
- D-glucose 1-phosphate + UDP-D-galactose → alpha-D-galactose 1-phosphate + UDP-D-glucose in the cytoplasm. UDPglucose--hexose-1-phosphate uridylyltransferase (reversible) (EC 2.7.7.12), encoded by RHTO_06405. Included by getModelFromHomology
- alpha-D-galactose 1-phosphate + H+ + UTP → diphosphate + UDP-D-galactose in the cytoplasm. galactose-1-phosphate uridylyltransferase (EC 2.7.7.12), encoded by RHTO_06405. Included by getModelFromHomology
- UDP-D-galactose → UDP-D-glucose in the cytoplasm. UDPglucose 4-epimerase (reversible) (EC 5.1.3.2, 5.1.3.3), encoded by RHTO_00391. Included by getModelFromHomology
- UDP-D-glucose → UDP-D-galactose in the cytoplasm. UDPglucose 4-epimerase (EC 5.1.3.2, 5.1.3.3), encoded by RHTO_00391. Included by getModelFromHomology
- alpha-D-galactose 1-phosphate + UDP-D-glucose → D-glucose 1-phosphate + UDP-D-galactose in the cytoplasm. UDPglucose--hexose-1-phosphate uridylyltransferase (EC 2.7.7.12), encoded by RHTO_06405. Included by getModelFromHomology
- D-glucose 1-phosphate + H+ + UTP → diphosphate + UDP-D-glucose in the cytoplasm. UTP-glucose-1-phosphate uridylyltransferase (EC 2.7.7.9), encoded by RHTO_06551. Included by getModelFromHomology
- diphosphate + UDP-D-glucose → D-glucose 1-phosphate + H+ + UTP in the cytoplasm. UTP-glucose-1-phosphate uridylyltransferase (reversible) (EC 2.7.7.9), encoded by RHTO_06551. Included by getModelFromHomology
- ATP + D-glucose → ADP + D-glucose 6-phosphate + H+ in the cytoplasm. hexokinase (D-glucose:ATP) (EC 2.7.1.1, 2.7.1.2), encoded by RHTO_06870. Included by getModelFromHomology
- D-fructose + D-glucose → H2O + sucrose in the cytoplasm. sucrose glucohydrolase (reversible) (EC 3.2.1.10), encoded by RHTO_00229. Included by getModelFromHomology
- H2O + sucrose → D-fructose + D-glucose in the cytoplasm. sucrose glucohydrolase (EC 3.2.1.10), encoded by RHTO_00229. Included by getModelFromHomology
- ATP + D-fructose → ADP + D-fructose 6-phosphate + H+ in the cytoplasm. hexokinase (D-fructose:ATP) (EC 2.7.1.1), encoded by RHTO_06072. Included by getModelFromHomology
- ATP + D-fructose 6-phosphate → ADP + D-fructose 1,6-bisphosphate + H+ in the cytoplasm. phosphofructokinase (EC 2.7.1.11), encoded by RHTO_00494. Included by getModelFromHomology
- ATP + D-fructose → ADP + D-fructose 6-phosphate + H+ in the cytoplasm. hexokinase (D-fructose:ATP) (EC 2.7.1.1), encoded by RHTO_06870. Included by getModelFromHomology
- ATP + D-galactose → ADP + alpha-D-galactose 1-phosphate + H+ in the cytoplasm. galactokinase (EC 2.7.1.6), encoded by RHTO_05737. Included by getModelFromHomology
- ATP + D-mannose → ADP + D-mannose 6-phosphate + H+ in the cytoplasm. hexokinase (D-mannose:ATP) (EC 2.7.1.1), encoded by RHTO_06072. Included by getModelFromHomology
- ATP + D-mannose → ADP + D-mannose 6-phosphate + H+ in the cytoplasm. hexokinase (D-mannose:ATP) (EC 2.7.1.1), encoded by RHTO_06870. Included by getModelFromHomology
- ATP + sedoheptulose 7-phosphate → ADP + H+ + sedoheptulose 1,7-bisphosphate in the cytoplasm. phosphofructokinase (s7p) (EC 2.7.1.11), encoded by RHTO_00494. Included by getModelFromHomology
- H2O + sucrose → D-fructose + D-glucose in the extracellular. sucrose hydrolyzing enxyme (EC 3.2.1.26), encoded by RHTO_05421. Included by getModelFromHomology
- ATP + alpha-D-Galactose → ADP + alpha-D-galactose 1-phosphate + H+ in the cytoplasm. ATP:alpha-D-galactose 1-phosphotransferase, encoded by RHTO_05737. Included by getModelFromHomology
- alpha-D-ribose 1-phosphate(2-) → ribose-5-phosphate in the cytoplasm. phosphopentomutase (EC 5.4.2.2, 5.4.2.7), encoded by RHTO_01766. Included by getModelFromHomology
- ribose-5-phosphate → alpha-D-ribose 1-phosphate(2-) in the cytoplasm. phosphopentomutase (reversible) (EC 5.4.2.2, 5.4.2.7), encoded by RHTO_01766. Included by getModelFromHomology
- alpha-D-ribose 1-phosphate(2-) → ribose-5-phosphate in the cytoplasm. phosphopentomutase (EC 5.4.2.2, 5.4.2.7), encoded by RHTO_07820. Included by getModelFromHomology
- ribose-5-phosphate → alpha-D-ribose 1-phosphate(2-) in the cytoplasm. phosphopentomutase (reversible) (EC 5.4.2.2, 5.4.2.7), encoded by RHTO_07820. Included by getModelFromHomology
Boundary reactions, extracellular, leaves the system: D-galactose.

Subsystem: Galactose metabolism